One subsystem of SRR9275430.asm1 (Gibbons-Lab/2021_microbiome_course_data), a genome-scale metabolic model of an organism or community that the file does not name: 7 reactions and 6 genes.
The model file names no subsystems; reactions are grouped by the subsystem or pathway that their identifiers have in BiGG, VMH, KEGG or MetaCyc, so a group may be only a fragment of its pathway.

reaction | equation | compartment | EC | gene rule | PMID
Fatty acid  CoA ligase  hexadecanoate | ATP + Coenzyme A + Hexadecanoate (n-C16:0) -> AMP + Palmitoyl-CoA (n-C16:0CoA) + Diphosphate | cytosol | 6.2.1.3 | k141_27_14 or k141_49_113 or k141_4_26 or k141_58_34 or k141_63_33 | -
Fatty acid  CoA ligase  hexadecenoate | ATP + Coenzyme A + Hexadecenoate (n-C16:1) -> AMP + Hexadecenoyl-CoA (n-C16:1CoA) + Diphosphate | cytosol | - | k141_27_14 or k141_49_113 or k141_4_26 or k141_58_34 or k141_63_33 | -
Fatty acid  CoA ligase  octadecanoate | ATP + Coenzyme A + Octadecanoate (n-C18:0) -> AMP + Diphosphate + Stearoyl-CoA (n-C18:0CoA) | cytosol | 6.2.1.3 | k141_27_14 or k141_49_113 or k141_4_26 or k141_58_34 or k141_63_33 | -
Fatty acid  CoA ligase  octadecenoate | ATP + Coenzyme A + Octadecenoate (n-C18:1) -> AMP + Octadecenoyl-CoA (n-C18:1CoA) + Diphosphate | cytosol | - | k141_27_14 or k141_49_113 or k141_4_26 or k141_58_34 or k141_60_6 or k141_63_33 | -
Fatty-acid--CoA ligase | ATP + Coenzyme A + Vaccenic acid -> AMP + Diphosphate + Vaccenyl coenzyme A | cytosol | - | k141_27_14 or k141_63_33 | -
Linoleic acid:CoA ligase (AMP-forming) | ATP + Coenzyme A + Linoleic acid (all cis C18:2) n-6 -> AMP + Linoleic coenzyme A + Diphosphate | cytosol | 6.2.1.3 | k141_27_14 or k141_49_113 or k141_4_26 or k141_58_34 or k141_63_33 | -
Fatty-acid--CoA ligase (octanoate) | ATP + Coenzyme A + Octanoate (n-C8:0) -> AMP + Octanoyl-CoA (n-C8:0CoA) + Diphosphate | cytosol | 6.2.1.3 | k141_27_14 or k141_49_113 or k141_4_26 or k141_58_34 or k141_63_33 | -

Genes: k141_27_14, k141_49_113, k141_4_26, k141_58_34, k141_63_33, k141_60_6

Subsystem: Fatty acid activation